Diacylglycerol O-acyltransferase 1 (gene DGAT1, UniProt O75907, HMDBP00243, locus 8q24.3); also called ACAT-related gene product 1, Diglyceride acyltransferase, Acyl-CoA retinol O-fatty-acyltransferase, ARAT, Retinol O-fatty-acyltransferase (part 81 of 114)

Organism: Homo sapiens

Pathways
De Novo Triacylglycerol Biosynthesis TG(i-21:0/i-22:0/i-18:0) (SMP41545); De Novo Triacylglycerol Biosynthesis TG(i-21:0/i-22:0/i-19:0) (SMP41546); De Novo Triacylglycerol Biosynthesis TG(i-21:0/i-22:0/i-20:0) (SMP41547); De Novo Triacylglycerol Biosynthesis TG(i-21:0/i-22:0/i-22:0) (SMP41548); De Novo Triacylglycerol Biosynthesis TG(i-21:0/i-22:0/i-24:0) (SMP41549); De Novo Triacylglycerol Biosynthesis TG(i-21:0/i-24:0/10:0) (SMP41550); De Novo Triacylglycerol Biosynthesis TG(i-21:0/i-24:0/12:0) (SMP41551); De Novo Triacylglycerol Biosynthesis TG(i-21:0/i-24:0/13:0) (SMP41552); De Novo Triacylglycerol Biosynthesis TG(i-21:0/i-24:0/14:0) (SMP41553); De Novo Triacylglycerol Biosynthesis TG(i-21:0/i-24:0/15:0) (SMP41554); De Novo Triacylglycerol Biosynthesis TG(i-21:0/i-24:0/16:0) (SMP41555); De Novo Triacylglycerol Biosynthesis TG(i-21:0/i-24:0/17:0) (SMP41556); De Novo Triacylglycerol Biosynthesis TG(i-21:0/i-24:0/18:0) (SMP41557); De Novo Triacylglycerol Biosynthesis TG(i-21:0/i-24:0/19:0) (SMP41558); De Novo Triacylglycerol Biosynthesis TG(i-21:0/i-24:0/20:0) (SMP41559); De Novo Triacylglycerol Biosynthesis TG(i-21:0/i-24:0/21:0) (SMP41560); De Novo Triacylglycerol Biosynthesis TG(i-21:0/i-24:0/22:0) (SMP41561); De Novo Triacylglycerol Biosynthesis TG(i-21:0/i-24:0/8:0) (SMP41562); De Novo Triacylglycerol Biosynthesis TG(i-21:0/i-24:0/a-13:0) (SMP41563); De Novo Triacylglycerol Biosynthesis TG(i-21:0/i-24:0/a-15:0) (SMP41564); De Novo Triacylglycerol Biosynthesis TG(i-21:0/i-24:0/a-17:0) (SMP41565); De Novo Triacylglycerol Biosynthesis TG(i-21:0/i-24:0/a-21:0) (SMP41566); De Novo Triacylglycerol Biosynthesis TG(i-21:0/i-24:0/a-25:0) (SMP41567); De Novo Triacylglycerol Biosynthesis TG(i-21:0/i-24:0/i-12:0) (SMP41568); De Novo Triacylglycerol Biosynthesis TG(i-21:0/i-24:0/i-13:0) (SMP41569); De Novo Triacylglycerol Biosynthesis TG(i-21:0/i-24:0/i-14:0) (SMP41570); De Novo Triacylglycerol Biosynthesis TG(i-21:0/i-24:0/i-15:0) (SMP41571); De Novo Triacylglycerol Biosynthesis TG(i-21:0/i-24:0/i-16:0) (SMP41572); De Novo Triacylglycerol Biosynthesis TG(i-21:0/i-24:0/i-17:0) (SMP41573); De Novo Triacylglycerol Biosynthesis TG(i-21:0/i-24:0/i-18:0) (SMP41574); De Novo Triacylglycerol Biosynthesis TG(i-21:0/i-24:0/i-19:0) (SMP41575); De Novo Triacylglycerol Biosynthesis TG(i-21:0/i-24:0/i-20:0) (SMP41576); De Novo Triacylglycerol Biosynthesis TG(i-21:0/i-24:0/i-22:0) (SMP41577); De Novo Triacylglycerol Biosynthesis TG(i-21:0/i-24:0/i-24:0) (SMP41578); De Novo Triacylglycerol Biosynthesis TG(i-22:0/10:0/10:0) (SMP41579); De Novo Triacylglycerol Biosynthesis TG(i-22:0/10:0/12:0) (SMP41580); De Novo Triacylglycerol Biosynthesis TG(i-22:0/10:0/13:0) (SMP41581); De Novo Triacylglycerol Biosynthesis TG(i-22:0/10:0/14:0) (SMP41582); De Novo Triacylglycerol Biosynthesis TG(i-22:0/10:0/15:0) (SMP41583); De Novo Triacylglycerol Biosynthesis TG(i-22:0/10:0/16:0) (SMP41584); De Novo Triacylglycerol Biosynthesis TG(i-22:0/10:0/17:0) (SMP41585); De Novo Triacylglycerol Biosynthesis TG(i-22:0/10:0/18:0) (SMP41586); De Novo Triacylglycerol Biosynthesis TG(i-22:0/10:0/19:0) (SMP41587); De Novo Triacylglycerol Biosynthesis TG(i-22:0/10:0/20:0) (SMP41588); De Novo Triacylglycerol Biosynthesis TG(i-22:0/10:0/21:0) (SMP41589); De Novo Triacylglycerol Biosynthesis TG(i-22:0/10:0/22:0) (SMP41590); De Novo Triacylglycerol Biosynthesis TG(i-22:0/10:0/8:0) (SMP41591); De Novo Triacylglycerol Biosynthesis TG(i-22:0/10:0/a-13:0) (SMP41592); De Novo Triacylglycerol Biosynthesis TG(i-22:0/10:0/a-15:0) (SMP41593); De Novo Triacylglycerol Biosynthesis TG(i-22:0/10:0/a-17:0) (SMP41594); De Novo Triacylglycerol Biosynthesis TG(i-22:0/10:0/a-21:0) (SMP41595); De Novo Triacylglycerol Biosynthesis TG(i-22:0/10:0/a-25:0) (SMP41596); De Novo Triacylglycerol Biosynthesis TG(i-22:0/10:0/i-12:0) (SMP41597); De Novo Triacylglycerol Biosynthesis TG(i-22:0/10:0/i-13:0) (SMP41598); De Novo Triacylglycerol Biosynthesis TG(i-22:0/10:0/i-14:0) (SMP41599); De Novo Triacylglycerol Biosynthesis TG(i-22:0/10:0/i-15:0) (SMP41600); De Novo Triacylglycerol Biosynthesis TG(i-22:0/10:0/i-16:0) (SMP41601); De Novo Triacylglycerol Biosynthesis TG(i-22:0/10:0/i-17:0) (SMP41602); De Novo Triacylglycerol Biosynthesis TG(i-22:0/10:0/i-18:0) (SMP41603); De Novo Triacylglycerol Biosynthesis TG(i-22:0/10:0/i-19:0) (SMP41604); De Novo Triacylglycerol Biosynthesis TG(i-22:0/10:0/i-20:0) (SMP41605); De Novo Triacylglycerol Biosynthesis TG(i-22:0/10:0/i-21:0) (SMP41606); De Novo Triacylglycerol Biosynthesis TG(i-22:0/10:0/i-24:0) (SMP41607); De Novo Triacylglycerol Biosynthesis TG(i-22:0/12:0/10:0) (SMP41608); De Novo Triacylglycerol Biosynthesis TG(i-22:0/12:0/12:0) (SMP41609); De Novo Triacylglycerol Biosynthesis TG(i-22:0/12:0/13:0) (SMP41610); De Novo Triacylglycerol Biosynthesis TG(i-22:0/12:0/14:0) (SMP41611); De Novo Triacylglycerol Biosynthesis TG(i-22:0/12:0/15:0) (SMP41612); De Novo Triacylglycerol Biosynthesis TG(i-22:0/12:0/16:0) (SMP41613); De Novo Triacylglycerol Biosynthesis TG(i-22:0/12:0/17:0) (SMP41614); De Novo Triacylglycerol Biosynthesis TG(i-22:0/12:0/18:0) (SMP41615); De Novo Triacylglycerol Biosynthesis TG(i-22:0/12:0/19:0) (SMP41616); De Novo Triacylglycerol Biosynthesis TG(i-22:0/12:0/20:0) (SMP41617); De Novo Triacylglycerol Biosynthesis TG(i-22:0/12:0/21:0) (SMP41618); De Novo Triacylglycerol Biosynthesis TG(i-22:0/12:0/22:0) (SMP41619); De Novo Triacylglycerol Biosynthesis TG(i-22:0/12:0/8:0) (SMP41620); De Novo Triacylglycerol Biosynthesis TG(i-22:0/12:0/a-13:0) (SMP41621); De Novo Triacylglycerol Biosynthesis TG(i-22:0/12:0/a-15:0) (SMP41622); De Novo Triacylglycerol Biosynthesis TG(i-22:0/12:0/a-17:0) (SMP41623); De Novo Triacylglycerol Biosynthesis TG(i-22:0/12:0/a-21:0) (SMP41624); De Novo Triacylglycerol Biosynthesis TG(i-22:0/12:0/a-25:0) (SMP41625); De Novo Triacylglycerol Biosynthesis TG(i-22:0/12:0/i-12:0) (SMP41626); De Novo Triacylglycerol Biosynthesis TG(i-22:0/12:0/i-13:0) (SMP41627); De Novo Triacylglycerol Biosynthesis TG(i-22:0/12:0/i-14:0) (SMP41628); De Novo Triacylglycerol Biosynthesis TG(i-22:0/12:0/i-15:0) (SMP41629); De Novo Triacylglycerol Biosynthesis TG(i-22:0/12:0/i-16:0) (SMP41630); De Novo Triacylglycerol Biosynthesis TG(i-22:0/12:0/i-17:0) (SMP41631); De Novo Triacylglycerol Biosynthesis TG(i-22:0/12:0/i-18:0) (SMP41632); De Novo Triacylglycerol Biosynthesis TG(i-22:0/12:0/i-19:0) (SMP41633); De Novo Triacylglycerol Biosynthesis TG(i-22:0/12:0/i-20:0) (SMP41634); De Novo Triacylglycerol Biosynthesis TG(i-22:0/12:0/i-21:0) (SMP41635); De Novo Triacylglycerol Biosynthesis TG(i-22:0/12:0/i-24:0) (SMP41636); De Novo Triacylglycerol Biosynthesis TG(i-22:0/13:0/10:0) (SMP41637); De Novo Triacylglycerol Biosynthesis TG(i-22:0/13:0/12:0) (SMP41638); De Novo Triacylglycerol Biosynthesis TG(i-22:0/13:0/13:0) (SMP41639); De Novo Triacylglycerol Biosynthesis TG(i-22:0/13:0/14:0) (SMP41640); De Novo Triacylglycerol Biosynthesis TG(i-22:0/13:0/15:0) (SMP41641); De Novo Triacylglycerol Biosynthesis TG(i-22:0/13:0/16:0) (SMP41642); De Novo Triacylglycerol Biosynthesis TG(i-22:0/13:0/17:0) (SMP41643); De Novo Triacylglycerol Biosynthesis TG(i-22:0/13:0/18:0) (SMP41644); De Novo Triacylglycerol Biosynthesis TG(i-22:0/13:0/19:0) (SMP41645); De Novo Triacylglycerol Biosynthesis TG(i-22:0/13:0/20:0) (SMP41646); De Novo Triacylglycerol Biosynthesis TG(i-22:0/13:0/21:0) (SMP41647); De Novo Triacylglycerol Biosynthesis TG(i-22:0/13:0/22:0) (SMP41648); De Novo Triacylglycerol Biosynthesis TG(i-22:0/13:0/8:0) (SMP41649); De Novo Triacylglycerol Biosynthesis TG(i-22:0/13:0/a-13:0) (SMP41650); De Novo Triacylglycerol Biosynthesis TG(i-22:0/13:0/a-15:0) (SMP41651); De Novo Triacylglycerol Biosynthesis TG(i-22:0/13:0/a-17:0) (SMP41652); De Novo Triacylglycerol Biosynthesis TG(i-22:0/13:0/a-21:0) (SMP41653); De Novo Triacylglycerol Biosynthesis TG(i-22:0/13:0/a-25:0) (SMP41654); De Novo Triacylglycerol Biosynthesis TG(i-22:0/13:0/i-12:0) (SMP41655); De Novo Triacylglycerol Biosynthesis TG(i-22:0/13:0/i-13:0) (SMP41656); De Novo Triacylglycerol Biosynthesis TG(i-22:0/13:0/i-14:0) (SMP41657); De Novo Triacylglycerol Biosynthesis TG(i-22:0/13:0/i-15:0) (SMP41658); De Novo Triacylglycerol Biosynthesis TG(i-22:0/13:0/i-16:0) (SMP41659); De Novo Triacylglycerol Biosynthesis TG(i-22:0/13:0/i-17:0) (SMP41660); De Novo Triacylglycerol Biosynthesis TG(i-22:0/13:0/i-18:0) (SMP41661); De Novo Triacylglycerol Biosynthesis TG(i-22:0/13:0/i-19:0) (SMP41662); De Novo Triacylglycerol Biosynthesis TG(i-22:0/13:0/i-20:0) (SMP41663); De Novo Triacylglycerol Biosynthesis TG(i-22:0/13:0/i-21:0) (SMP41664); De Novo Triacylglycerol Biosynthesis TG(i-22:0/13:0/i-24:0) (SMP41665); De Novo Triacylglycerol Biosynthesis TG(i-22:0/14:0/10:0) (SMP41666); De Novo Triacylglycerol Biosynthesis TG(i-22:0/14:0/12:0) (SMP41667); De Novo Triacylglycerol Biosynthesis TG(i-22:0/14:0/13:0) (SMP41668); De Novo Triacylglycerol Biosynthesis TG(i-22:0/14:0/14:0) (SMP41669); De Novo Triacylglycerol Biosynthesis TG(i-22:0/14:0/15:0) (SMP41670); De Novo Triacylglycerol Biosynthesis TG(i-22:0/14:0/16:0) (SMP41671); De Novo Triacylglycerol Biosynthesis TG(i-22:0/14:0/17:0) (SMP41672); De Novo Triacylglycerol Biosynthesis TG(i-22:0/14:0/18:0) (SMP41673); De Novo Triacylglycerol Biosynthesis TG(i-22:0/14:0/19:0) (SMP41674); De Novo Triacylglycerol Biosynthesis TG(i-22:0/14:0/20:0) (SMP41675); De Novo Triacylglycerol Biosynthesis TG(i-22:0/14:0/21:0) (SMP41676); De Novo Triacylglycerol Biosynthesis TG(i-22:0/14:0/22:0) (SMP41677); De Novo Triacylglycerol Biosynthesis TG(i-22:0/14:0/8:0) (SMP41678); De Novo Triacylglycerol Biosynthesis TG(i-22:0/14:0/a-13:0) (SMP41679); De Novo Triacylglycerol Biosynthesis TG(i-22:0/14:0/a-15:0) (SMP41680); De Novo Triacylglycerol Biosynthesis TG(i-22:0/14:0/a-17:0) (SMP41681); De Novo Triacylglycerol Biosynthesis TG(i-22:0/14:0/a-21:0) (SMP41682); De Novo Triacylglycerol Biosynthesis TG(i-22:0/14:0/a-25:0) (SMP41683); De Novo Triacylglycerol Biosynthesis TG(i-22:0/14:0/i-12:0) (SMP41684); De Novo Triacylglycerol Biosynthesis TG(i-22:0/14:0/i-13:0) (SMP41685); De Novo Triacylglycerol Biosynthesis TG(i-22:0/14:0/i-14:0) (SMP41686); De Novo Triacylglycerol Biosynthesis TG(i-22:0/14:0/i-15:0) (SMP41687); De Novo Triacylglycerol Biosynthesis TG(i-22:0/14:0/i-16:0) (SMP41688); De Novo Triacylglycerol Biosynthesis TG(i-22:0/14:0/i-17:0) (SMP41689); De Novo Triacylglycerol Biosynthesis TG(i-22:0/14:0/i-18:0) (SMP41690); De Novo Triacylglycerol Biosynthesis TG(i-22:0/14:0/i-19:0) (SMP41691); De Novo Triacylglycerol Biosynthesis TG(i-22:0/14:0/i-20:0) (SMP41692); De Novo Triacylglycerol Biosynthesis TG(i-22:0/14:0/i-21:0) (SMP41693); De Novo Triacylglycerol Biosynthesis TG(i-22:0/14:0/i-24:0) (SMP41694); De Novo Triacylglycerol Biosynthesis TG(i-22:0/15:0/10:0) (SMP41695); De Novo Triacylglycerol Biosynthesis TG(i-22:0/15:0/12:0) (SMP41696); De Novo Triacylglycerol Biosynthesis TG(i-22:0/15:0/13:0) (SMP41697); De Novo Triacylglycerol Biosynthesis TG(i-22:0/15:0/14:0) (SMP41698); De Novo Triacylglycerol Biosynthesis TG(i-22:0/15:0/15:0) (SMP41699); De Novo Triacylglycerol Biosynthesis TG(i-22:0/15:0/16:0) (SMP41700); De Novo Triacylglycerol Biosynthesis TG(i-22:0/15:0/17:0) (SMP41701); De Novo Triacylglycerol Biosynthesis TG(i-22:0/15:0/18:0) (SMP41702); De Novo Triacylglycerol Biosynthesis TG(i-22:0/15:0/19:0) (SMP41703); De Novo Triacylglycerol Biosynthesis TG(i-22:0/15:0/20:0) (SMP41704); De Novo Triacylglycerol Biosynthesis TG(i-22:0/15:0/21:0) (SMP41705); De Novo Triacylglycerol Biosynthesis TG(i-22:0/15:0/22:0) (SMP41706); De Novo Triacylglycerol Biosynthesis TG(i-22:0/15:0/8:0) (SMP41707); De Novo Triacylglycerol Biosynthesis TG(i-22:0/15:0/a-13:0) (SMP41708); De Novo Triacylglycerol Biosynthesis TG(i-22:0/15:0/a-15:0) (SMP41709); De Novo Triacylglycerol Biosynthesis TG(i-22:0/15:0/a-17:0) (SMP41710); De Novo Triacylglycerol Biosynthesis TG(i-22:0/15:0/a-21:0) (SMP41711); De Novo Triacylglycerol Biosynthesis TG(i-22:0/15:0/a-25:0) (SMP41712); De Novo Triacylglycerol Biosynthesis TG(i-22:0/15:0/i-12:0) (SMP41713); De Novo Triacylglycerol Biosynthesis TG(i-22:0/15:0/i-13:0) (SMP41714); De Novo Triacylglycerol Biosynthesis TG(i-22:0/15:0/i-14:0) (SMP41715); De Novo Triacylglycerol Biosynthesis TG(i-22:0/15:0/i-15:0) (SMP41716); De Novo Triacylglycerol Biosynthesis TG(i-22:0/15:0/i-16:0) (SMP41717); De Novo Triacylglycerol Biosynthesis TG(i-22:0/15:0/i-17:0) (SMP41718); De Novo Triacylglycerol Biosynthesis TG(i-22:0/15:0/i-18:0) (SMP41719); De Novo Triacylglycerol Biosynthesis TG(i-22:0/15:0/i-19:0) (SMP41720); De Novo Triacylglycerol Biosynthesis TG(i-22:0/15:0/i-20:0) (SMP41721); De Novo Triacylglycerol Biosynthesis TG(i-22:0/15:0/i-21:0) (SMP41722); De Novo Triacylglycerol Biosynthesis TG(i-22:0/15:0/i-24:0) (SMP41723); De Novo Triacylglycerol Biosynthesis TG(i-22:0/16:0/10:0) (SMP41724); De Novo Triacylglycerol Biosynthesis TG(i-22:0/16:0/12:0) (SMP41725); De Novo Triacylglycerol Biosynthesis TG(i-22:0/16:0/13:0) (SMP41726); De Novo Triacylglycerol Biosynthesis TG(i-22:0/16:0/14:0) (SMP41727); De Novo Triacylglycerol Biosynthesis TG(i-22:0/16:0/15:0) (SMP41728); De Novo Triacylglycerol Biosynthesis TG(i-22:0/16:0/16:0) (SMP41729); De Novo Triacylglycerol Biosynthesis TG(i-22:0/16:0/17:0) (SMP41730); De Novo Triacylglycerol Biosynthesis TG(i-22:0/16:0/18:0) (SMP41731); De Novo Triacylglycerol Biosynthesis TG(i-22:0/16:0/19:0) (SMP41732); De Novo Triacylglycerol Biosynthesis TG(i-22:0/16:0/20:0) (SMP41733); De Novo Triacylglycerol Biosynthesis TG(i-22:0/16:0/21:0) (SMP41734); De Novo Triacylglycerol Biosynthesis TG(i-22:0/16:0/22:0) (SMP41735); De Novo Triacylglycerol Biosynthesis TG(i-22:0/16:0/8:0) (SMP41736); De Novo Triacylglycerol Biosynthesis TG(i-22:0/16:0/a-13:0) (SMP41737); De Novo Triacylglycerol Biosynthesis TG(i-22:0/16:0/a-15:0) (SMP41738); De Novo Triacylglycerol Biosynthesis TG(i-22:0/16:0/a-17:0) (SMP41739); De Novo Triacylglycerol Biosynthesis TG(i-22:0/16:0/a-21:0) (SMP41740); De Novo Triacylglycerol Biosynthesis TG(i-22:0/16:0/a-25:0) (SMP41741); De Novo Triacylglycerol Biosynthesis TG(i-22:0/16:0/i-12:0) (SMP41742); De Novo Triacylglycerol Biosynthesis TG(i-22:0/16:0/i-13:0) (SMP41743); De Novo Triacylglycerol Biosynthesis TG(i-22:0/16:0/i-14:0) (SMP41744); De Novo Triacylglycerol Biosynthesis TG(i-22:0/16:0/i-15:0) (SMP41745); De Novo Triacylglycerol Biosynthesis TG(i-22:0/16:0/i-16:0) (SMP41746); De Novo Triacylglycerol Biosynthesis TG(i-22:0/16:0/i-17:0) (SMP41747); De Novo Triacylglycerol Biosynthesis TG(i-22:0/16:0/i-18:0) (SMP41748); De Novo Triacylglycerol Biosynthesis TG(i-22:0/16:0/i-19:0) (SMP41749); De Novo Triacylglycerol Biosynthesis TG(i-22:0/16:0/i-20:0) (SMP41750); De Novo Triacylglycerol Biosynthesis TG(i-22:0/16:0/i-21:0) (SMP41751); De Novo Triacylglycerol Biosynthesis TG(i-22:0/16:0/i-24:0) (SMP41752); De Novo Triacylglycerol Biosynthesis TG(i-22:0/17:0/10:0) (SMP41753); De Novo Triacylglycerol Biosynthesis TG(i-22:0/17:0/12:0) (SMP41754); De Novo Triacylglycerol Biosynthesis TG(i-22:0/17:0/13:0) (SMP41755); De Novo Triacylglycerol Biosynthesis TG(i-22:0/17:0/14:0) (SMP41756); De Novo Triacylglycerol Biosynthesis TG(i-22:0/17:0/15:0) (SMP41757); De Novo Triacylglycerol Biosynthesis TG(i-22:0/17:0/16:0) (SMP41758); De Novo Triacylglycerol Biosynthesis TG(i-22:0/17:0/17:0) (SMP41759); De Novo Triacylglycerol Biosynthesis TG(i-22:0/17:0/18:0) (SMP41760); De Novo Triacylglycerol Biosynthesis TG(i-22:0/17:0/19:0) (SMP41761); De Novo Triacylglycerol Biosynthesis TG(i-22:0/17:0/20:0) (SMP41762); De Novo Triacylglycerol Biosynthesis TG(i-22:0/17:0/21:0) (SMP41763); De Novo Triacylglycerol Biosynthesis TG(i-22:0/17:0/22:0) (SMP41764); De Novo Triacylglycerol Biosynthesis TG(i-22:0/17:0/8:0) (SMP41765); De Novo Triacylglycerol Biosynthesis TG(i-22:0/17:0/a-13:0) (SMP41766); De Novo Triacylglycerol Biosynthesis TG(i-22:0/17:0/a-15:0) (SMP41767); De Novo Triacylglycerol Biosynthesis TG(i-22:0/17:0/a-17:0) (SMP41768); De Novo Triacylglycerol Biosynthesis TG(i-22:0/17:0/a-21:0) (SMP41769); De Novo Triacylglycerol Biosynthesis TG(i-22:0/17:0/a-25:0) (SMP41770); De Novo Triacylglycerol Biosynthesis TG(i-22:0/17:0/i-12:0) (SMP41771); De Novo Triacylglycerol Biosynthesis TG(i-22:0/17:0/i-13:0) (SMP41772); De Novo Triacylglycerol Biosynthesis TG(i-22:0/17:0/i-14:0) (SMP41773); De Novo Triacylglycerol Biosynthesis TG(i-22:0/17:0/i-15:0) (SMP41774); De Novo Triacylglycerol Biosynthesis TG(i-22:0/17:0/i-16:0) (SMP41775); De Novo Triacylglycerol Biosynthesis TG(i-22:0/17:0/i-17:0) (SMP41776); De Novo Triacylglycerol Biosynthesis TG(i-22:0/17:0/i-18:0) (SMP41777); De Novo Triacylglycerol Biosynthesis TG(i-22:0/17:0/i-19:0) (SMP41778); De Novo Triacylglycerol Biosynthesis TG(i-22:0/17:0/i-20:0) (SMP41779); De Novo Triacylglycerol Biosynthesis TG(i-22:0/17:0/i-21:0) (SMP41780); De Novo Triacylglycerol Biosynthesis TG(i-22:0/17:0/i-24:0) (SMP41781); De Novo Triacylglycerol Biosynthesis TG(i-22:0/18:0/10:0) (SMP41782); De Novo Triacylglycerol Biosynthesis TG(i-22:0/18:0/12:0) (SMP41783); De Novo Triacylglycerol Biosynthesis TG(i-22:0/18:0/13:0) (SMP41784); De Novo Triacylglycerol Biosynthesis TG(i-22:0/18:0/14:0) (SMP41785); De Novo Triacylglycerol Biosynthesis TG(i-22:0/18:0/15:0) (SMP41786); De Novo Triacylglycerol Biosynthesis TG(i-22:0/18:0/16:0) (SMP41787); De Novo Triacylglycerol Biosynthesis TG(i-22:0/18:0/17:0) (SMP41788); De Novo Triacylglycerol Biosynthesis TG(i-22:0/18:0/18:0) (SMP41789); De Novo Triacylglycerol Biosynthesis TG(i-22:0/18:0/19:0) (SMP41790); De Novo Triacylglycerol Biosynthesis TG(i-22:0/18:0/20:0) (SMP41791); De Novo Triacylglycerol Biosynthesis TG(i-22:0/18:0/21:0) (SMP41792); De Novo Triacylglycerol Biosynthesis TG(i-22:0/18:0/22:0) (SMP41793); De Novo Triacylglycerol Biosynthesis TG(i-22:0/18:0/8:0) (SMP41794); De Novo Triacylglycerol Biosynthesis TG(i-22:0/18:0/a-13:0) (SMP41795); De Novo Triacylglycerol Biosynthesis TG(i-22:0/18:0/a-15:0) (SMP41796); De Novo Triacylglycerol Biosynthesis TG(i-22:0/18:0/a-17:0) (SMP41797); De Novo Triacylglycerol Biosynthesis TG(i-22:0/18:0/a-21:0) (SMP41798); De Novo Triacylglycerol Biosynthesis TG(i-22:0/18:0/a-25:0) (SMP41799); De Novo Triacylglycerol Biosynthesis TG(i-22:0/18:0/i-12:0) (SMP41800); De Novo Triacylglycerol Biosynthesis TG(i-22:0/18:0/i-13:0) (SMP41801); De Novo Triacylglycerol Biosynthesis TG(i-22:0/18:0/i-14:0) (SMP41802); De Novo Triacylglycerol Biosynthesis TG(i-22:0/18:0/i-15:0) (SMP41803); De Novo Triacylglycerol Biosynthesis TG(i-22:0/18:0/i-16:0) (SMP41804); De Novo Triacylglycerol Biosynthesis TG(i-22:0/18:0/i-17:0) (SMP41805); De Novo Triacylglycerol Biosynthesis TG(i-22:0/18:0/i-18:0) (SMP41806); De Novo Triacylglycerol Biosynthesis TG(i-22:0/18:0/i-19:0) (SMP41807); De Novo Triacylglycerol Biosynthesis TG(i-22:0/18:0/i-20:0) (SMP41808); De Novo Triacylglycerol Biosynthesis TG(i-22:0/18:0/i-21:0) (SMP41809); De Novo Triacylglycerol Biosynthesis TG(i-22:0/18:0/i-24:0) (SMP41810); De Novo Triacylglycerol Biosynthesis TG(i-22:0/19:0/10:0) (SMP41811); De Novo Triacylglycerol Biosynthesis TG(i-22:0/19:0/12:0) (SMP41812); De Novo Triacylglycerol Biosynthesis TG(i-22:0/19:0/13:0) (SMP41813); De Novo Triacylglycerol Biosynthesis TG(i-22:0/19:0/14:0) (SMP41814); De Novo Triacylglycerol Biosynthesis TG(i-22:0/19:0/15:0) (SMP41815); De Novo Triacylglycerol Biosynthesis TG(i-22:0/19:0/16:0) (SMP41816); De Novo Triacylglycerol Biosynthesis TG(i-22:0/19:0/17:0) (SMP41817); De Novo Triacylglycerol Biosynthesis TG(i-22:0/19:0/18:0) (SMP41818); De Novo Triacylglycerol Biosynthesis TG(i-22:0/19:0/19:0) (SMP41819); De Novo Triacylglycerol Biosynthesis TG(i-22:0/19:0/20:0) (SMP41820); De Novo Triacylglycerol Biosynthesis TG(i-22:0/19:0/21:0) (SMP41821); De Novo Triacylglycerol Biosynthesis TG(i-22:0/19:0/22:0) (SMP41822); De Novo Triacylglycerol Biosynthesis TG(i-22:0/19:0/8:0) (SMP41823); De Novo Triacylglycerol Biosynthesis TG(i-22:0/19:0/a-13:0) (SMP41824); De Novo Triacylglycerol Biosynthesis TG(i-22:0/19:0/a-15:0) (SMP41825); De Novo Triacylglycerol Biosynthesis TG(i-22:0/19:0/a-17:0) (SMP41826); De Novo Triacylglycerol Biosynthesis TG(i-22:0/19:0/a-21:0) (SMP41827); De Novo Triacylglycerol Biosynthesis TG(i-22:0/19:0/a-25:0) (SMP41828); De Novo Triacylglycerol Biosynthesis TG(i-22:0/19:0/i-12:0) (SMP41829); De Novo Triacylglycerol Biosynthesis TG(i-22:0/19:0/i-13:0) (SMP41830); De Novo Triacylglycerol Biosynthesis TG(i-22:0/19:0/i-14:0) (SMP41831); De Novo Triacylglycerol Biosynthesis TG(i-22:0/19:0/i-15:0) (SMP41832); De Novo Triacylglycerol Biosynthesis TG(i-22:0/19:0/i-16:0) (SMP41833); De Novo Triacylglycerol Biosynthesis TG(i-22:0/19:0/i-17:0) (SMP41834); De Novo Triacylglycerol Biosynthesis TG(i-22:0/19:0/i-18:0) (SMP41835); De Novo Triacylglycerol Biosynthesis TG(i-22:0/19:0/i-19:0) (SMP41836); De Novo Triacylglycerol Biosynthesis TG(i-22:0/19:0/i-20:0) (SMP41837); De Novo Triacylglycerol Biosynthesis TG(i-22:0/19:0/i-21:0) (SMP41838); De Novo Triacylglycerol Biosynthesis TG(i-22:0/19:0/i-24:0) (SMP41839); De Novo Triacylglycerol Biosynthesis TG(i-22:0/20:0/10:0) (SMP41840); De Novo Triacylglycerol Biosynthesis TG(i-22:0/20:0/12:0) (SMP41841); De Novo Triacylglycerol Biosynthesis TG(i-22:0/20:0/13:0) (SMP41842); De Novo Triacylglycerol Biosynthesis TG(i-22:0/20:0/14:0) (SMP41843); De Novo Triacylglycerol Biosynthesis TG(i-22:0/20:0/15:0) (SMP41844); De Novo Triacylglycerol Biosynthesis TG(i-22:0/20:0/16:0) (SMP41845); De Novo Triacylglycerol Biosynthesis TG(i-22:0/20:0/17:0) (SMP41846); De Novo Triacylglycerol Biosynthesis TG(i-22:0/20:0/18:0) (SMP41847); De Novo Triacylglycerol Biosynthesis TG(i-22:0/20:0/19:0) (SMP41848); De Novo Triacylglycerol Biosynthesis TG(i-22:0/20:0/20:0) (SMP41849); De Novo Triacylglycerol Biosynthesis TG(i-22:0/20:0/21:0) (SMP41850); De Novo Triacylglycerol Biosynthesis TG(i-22:0/20:0/22:0) (SMP41851); De Novo Triacylglycerol Biosynthesis TG(i-22:0/20:0/8:0) (SMP41852); De Novo Triacylglycerol Biosynthesis TG(i-22:0/20:0/a-13:0) (SMP41853); De Novo Triacylglycerol Biosynthesis TG(i-22:0/20:0/a-15:0) (SMP41854); De Novo Triacylglycerol Biosynthesis TG(i-22:0/20:0/a-17:0) (SMP41855); De Novo Triacylglycerol Biosynthesis TG(i-22:0/20:0/a-21:0) (SMP41856); De Novo Triacylglycerol Biosynthesis TG(i-22:0/20:0/a-25:0) (SMP41857); De Novo Triacylglycerol Biosynthesis TG(i-22:0/20:0/i-12:0) (SMP41858); De Novo Triacylglycerol Biosynthesis TG(i-22:0/20:0/i-13:0) (SMP41859); De Novo Triacylglycerol Biosynthesis TG(i-22:0/20:0/i-14:0) (SMP41860); De Novo Triacylglycerol Biosynthesis TG(i-22:0/20:0/i-15:0) (SMP41861); De Novo Triacylglycerol Biosynthesis TG(i-22:0/20:0/i-16:0) (SMP41862); De Novo Triacylglycerol Biosynthesis TG(i-22:0/20:0/i-17:0) (SMP41863); De Novo Triacylglycerol Biosynthesis TG(i-22:0/20:0/i-18:0) (SMP41864)